One subsystem of AGORA2 Staphylococcus aureus M1563, a genome-scale metabolic model of Staphylococcus aureus M1563, version 2.01: 67 reactions and 30 genes.

reaction | equation | compartment | EC | gene rule | PMID
2,3-Cyclic UMP 3-nucleotidohydrolase | 2,3-cyclic UMP(1-) + H2O → 3-UMP(2-) + H+ | cytosol | 3.1.4.16 | UEO_RS05375 or UEO_RS09580 | -
2,3-Cyclic CMP 3-nucleotidohydrolase | 2,3-Cyclic CMP + H2O → 3-cmp + H+ | cytosol | 3.1.4.16 | UEO_RS09580 or UEO_RS05375 | -
2,3-Cyclic AMP 3-nucleotidohydrolase | 2,3-Cyclic AMP + H2O → 3-AMP(2-) + H+ | cytosol | 3.1.4.16 | UEO_RS09580 or UEO_RS05375 | -
2,3-Cyclic GMP 3-nucleotidohydrolase | 2,3-Cyclic GMP + H2O → 3-GMP + H+ | cytosol | 3.1.4.16 | UEO_RS09580 or UEO_RS05375 | -
Adenylate Kinase | AMP + ATP ⇌ 2 ADP | cytosol | 2.7.4.3 | 1158504.3.2300_17.peg | -
adenylate kinase (Inorganic triphosphate) | AMP + triphosphate(5-) ⇌ ADP + Diphosphate | cytosol | 2.7.4.3 | UEO_RS15605 | -
Adentylate Kinase (GTP) | AMP + GTP ⇌ ADP + GDP | cytosol | 2.7.4.10, 2.7.4.4 | 1158504.3.2300_17.peg | -
Adenylate Cyclase | ATP → 3,5-cyclic AMP(1-) + Diphosphate | cytosol | 4.6.1.1 | UEO_RS09480 or UEO_RS09480 | -
ADPribose Diphosphatase | ADPribose + H2O → AMP + 2 H+ + alpha-D-Ribose 5-phosphate | cytosol | 3.6.1.13 | UEO_RS11925 | -
3, 5-Bisphosphate Nucleotidase | H2O + adenosine 3,5-bismonophosphate(4-) → AMP + phosphate | cytosol | 3.1.3.7, 3.1.3.97 | - | -
ATPcytidine 5-Phosphotransferase | ATP + Cytidine → ADP + CMP + H+ | cytosol | 2.7.1.213, 2.7.1.48 | UEO_RS12465 | -
cytidine kinase (GTP) | Cytidine + GTP → CMP + GDP + H+ | cytosol | 2.7.1.213, 2.7.1.48 | UEO_RS12465 | -
Cytidylate Kinase (CMP) | ATP + CMP ⇌ ADP + CDP | cytosol | 2.7.4.14, 2.7.4.25 | UEO_RS11820 | -
adenylate kinase (CTP) | AMP + CTP ⇌ ADP + CDP | cytosol | - | 1158504.3.2300_17.peg | -
Nucleoside-Diphosphate Kinase (ATP:CDP) | ATP + CDP ⇌ ADP + CTP | cytosol | 2.7.4.6 | UEO_RS11780 | -
ribonucleoside-triphosphate reductase (CTP) | CTP + Reduced thioredoxin → dCTP + H2O + Oxidized thioredoxin | cytosol | 1.17.4.2 | UEO_RS04230 | -
adenylate kinase (dCTP) | AMP + dCTP ⇌ ADP + dCDP | cytosol | - | 1158504.3.2300_17.peg | -
Cytidylate Kinase (dCMP) | ATP + dCMP ⇌ ADP + dCDP | cytosol | 2.7.4.13, 2.7.4.14, 2.7.4.25 | UEO_RS11820 | -
Nucleoside-Diphosphate Kinase (ATP:dCDP) | ATP + dCDP ⇌ ADP + dCTP | cytosol | 2.7.4.6 | UEO_RS11780 | -
Ribonucleoside-Diphosphate Reductase (CDP) | CDP + Reduced thioredoxin → dCDP + H2O + Oxidized thioredoxin | cytosol | 1.17.4.1 | UEO_RS08485 and UEO_RS08495 and UEO_RS08490 | -
Deoxyuridine Kinase (ATP:Deoxyuridine) | ATP + Deoxyuridine → ADP + dUMP + H+ | cytosol | 2.7.1.145, 2.7.1.21 | UEO_RS15060 | -
Thymidylate Synthase | dUMP + 5,10-Methylenetetrahydrofolate → 7,8-Dihydrofolate + dTMP | cytosol | 2.1.1.45 | 1158504.3.1514_20.peg | -
DTMP Kinase | ATP + dTMP → ADP + dTDP | cytosol | 2.7.4.12, 2.7.4.13, 2.7.4.9 | UEO_RS07220 | -
adenylate kinase (dTTP) | AMP + dTTP ⇌ ADP + dTDP | cytosol | - | 1158504.3.2300_17.peg | -
Nucleoside-Diphosphate Kinase (ATP:dTDP) | ATP + dTDP ⇌ ADP + dTTP | cytosol | 2.7.4.6 | UEO_RS11780 | -
Deoxyuridine Phosphorylase | Deoxyuridine + phosphate ⇌ 2-Deoxy-D-ribose 1-phosphate + uracil | cytosol | 2.4.2.1, 2.4.2.2, 2.4.2.3, 2.4.2.4 | (UEO_RS15155 or UEO_RS05330) or UEO_RS15145 | -
Inosine hydrolase | H2O + Inosine → Hypoxanthine + D-ribose | cytosol | 3.2.2.8 | UEO_RS05855 | -
Nucleoside-Diphosphate Kinase (ATP:GDP) | ATP + GDP ⇌ ADP + GTP | cytosol | 2.7.4.6 | UEO_RS11780 | -
Nucleoside-Diphosphate Kinase (ATP:UDP) | ATP + UDP ⇌ ADP + UTP | cytosol | 2.7.4.6 | 1158504.3.1555_16.peg | -
CTP Synthase (NH3) | ATP + Ammonium + UTP → ADP + CTP + 2 H+ + phosphate | cytosol | 6.3.4.2 | UEO_RS15100 | -
UTPcytidine 5-phosphotransferase | Cytidine + UTP → CMP + H+ + UDP | cytosol | 2.7.1.48 | UEO_RS12465 | -
ribonucleoside-triphosphate reductase (UTP) | Reduced thioredoxin + UTP → dUTP + H2O + Oxidized thioredoxin | cytosol | 1.17.4.2 | UEO_RS04230 | -
adenylate kinase (dUTP) | AMP + dUTP ⇌ ADP + dUDP | cytosol | - | 1158504.3.2300_17.peg | -
Nucleoside-Diphosphate Kinase (ATP:dUDP) | ATP + dUDP ⇌ ADP + dUTP | cytosol | 2.7.4.6 | UEO_RS11780 | -
Uridine triphosphate:AMP phosphotransferase | AMP + UTP ⇌ ADP + UDP | cytosol | 2.7.4.10 | 1158504.3.2300_17.peg | -
5-Nucleotidase (AMP) | AMP + H2O → Adenosine + phosphate | cytosol | 3.1.3.5 | UEO_RS04830 | -
Purine-Nucleoside Phosphorylase (Adenosine) | Adenosine + phosphate ⇌ Adenine + alpha-D-Ribose 1-phosphate | cytosol | 2.4.2.1 | UEO_RS05330 or UEO_RS15155 | -
Purine-Nucleoside Phosphorylase (Xanthosine) | phosphate + xanthosine ⇌ alpha-D-Ribose 1-phosphate + Xanthine | cytosol | 2.4.2.-, 2.4.2.1 | UEO_RS05330 or UEO_RS15155 | -
Ribonucleoside-Diphosphate Reductase (ADP) | ADP + Reduced thioredoxin → dADP + H2O + Oxidized thioredoxin | cytosol | 1.17.4.1 | UEO_RS08485 and UEO_RS08495 and UEO_RS08490 | -
adenylate kinase (dATP) | AMP + dATP ⇌ ADP + dADP | cytosol | - | 1158504.3.2300_17.peg | -
guanylate kinase (GMPdATP) | dATP + GMP ⇌ dADP + GDP | cytosol | 2.7.4.8 | UEO_RS10505 | -
Nucleoside-Diphosphate Kinase (ATP:dADP) | ATP + dADP ⇌ ADP + dATP | cytosol | 2.7.4.6 | UEO_RS11780 | -
ATP:AMP Phosphotransferase Ec:2.7.4.11 | ATP + dAMP(2-) ⇌ ADP + dADP | cytosol | 2.7.4.11 | UEO_RS15605 | -
Ribonucleoside-Diphosphate Reductase (GDP) | GDP + Reduced thioredoxin → dGDP + H2O + Oxidized thioredoxin | cytosol | 1.17.4.1 | UEO_RS08490 and UEO_RS08495 and UEO_RS08485 | -
adenylate kinase (dGTP) | AMP + dGTP ⇌ ADP + dGDP | cytosol | - | 1158504.3.2300_17.peg | -
Deoxyguanylate Kinase (dGMP:ATP) | ATP + dGMP ⇌ ADP + dGDP | cytosol | 2.7.4.12, 2.7.4.13, 2.7.4.8 | UEO_RS10505 | -
Nucleoside-Diphosphate Kinase (ATP:dGDP) | ATP + dGDP ⇌ ADP + dGTP | cytosol | 2.7.4.6 | UEO_RS11780 | -
Ribonucleoside-Diphosphate Reductase (UDP) | Reduced thioredoxin + UDP → dUDP + H2O + Oxidized thioredoxin | cytosol | 1.17.4.1 | UEO_RS08485 and UEO_RS08495 and UEO_RS08490 | -
ribonucleoside-triphosphate reductase (ATP) | ATP + Reduced thioredoxin → dATP + H2O + Oxidized thioredoxin | cytosol | 1.17.4.2 | UEO_RS04230 | -
ribonucleoside-triphosphate reductase (GTP) | GTP + Reduced thioredoxin → dGTP + H2O + Oxidized thioredoxin | cytosol | 1.17.4.2 | UEO_RS04230 | -
Thymidine Kinase (ATP:Thymidine) | ATP + Thymidine → ADP + dTMP + H+ | cytosol | 2.7.1.145, 2.7.1.21 | UEO_RS15060 | -
uridylate kinase (UMP) | ATP + UMP → ADP + UDP | cytosol | 2.7.4.22 | - | -
Adenylosuccinate Synthase | L-aspartate + GTP + IMP → N6-(1,2-Dicarboxyethyl)-AMP + GDP + 2 H+ + phosphate | cytosol | 6.3.4.4 | 1158504.3.139.peg | -
ITPcytidine 5-phosphotransferase | Cytidine + ITP(3-) → CMP + H+ + IDP(3-) | cytosol | 2.7.4.14 | UEO_RS11820 | -
Nucleoside-Diphosphate Kinase (ATP:IDP) | ATP + IDP(3-) ⇌ ADP + ITP(3-) | cytosol | 2.7.4.6 | UEO_RS11780 | -
Deoxyadenosine Kinase | ATP + 2-deoxyadenosine → ADP + dAMP(2-) + H+ | cytosol | 2.7.1.145, 2.7.1.74, 2.7.1.76 | (UEO_RS07635 or UEO_RS07640) and (UEO_RS07635 or UEO_RS07640) | -
5-Nucleotidase (dAMP) | dAMP(2-) + H2O → 2-deoxyadenosine + phosphate | cytosol | 3.1.3.5, 3.1.3.89 | UEO_RS04830 | -
Guanylate Kinase (GMP:ATP) | ATP + GMP ⇌ ADP + GDP | cytosol | 2.7.4.8 | UEO_RS10505 | -
GMP Reductase | GMP + 2 H+ + NADPH → IMP + NADP+ + Ammonium | cytosol | 1.7.1.7 | 1158504.3.1426.peg | -
IMP Dehydrogenase | H2O + IMP + NAD+ → H+ + NADH + Xanthosine 5-phosphate | cytosol | 1.1.1.205 | 1158504.3.570_21.peg | -
GMP Synthase | ATP + L-glutamine + H2O + Xanthosine 5-phosphate → AMP + L-glutamate + GMP + 2 H+ + Diphosphate | cytosol | 6.3.5.2 | 1158504.3.569_17.peg | -
5-Nucleotidase (GMP) | GMP + H2O → Guanosine + phosphate | cytosol | 3.1.3.5 | UEO_RS04830 | -
Guanosine ribohydrolase | Guanosine + H2O → Guanine + D-ribose | cytosol | 3.2.2.1 | UEO_RS05855 | -
5-Nucleotidase (XMP) | H2O + Xanthosine 5-phosphate → phosphate + xanthosine | cytosol | 3.1.3.5 | UEO_RS04830 | -
Xanthosine hydrolase | H2O + xanthosine → D-ribose + Xanthine | cytosol | 3.2.2.8 | UEO_RS05855 | -
5-Nucleotidase (dGMP) | dGMP + H2O → Deoxyguanosine + phosphate | cytosol | 3.1.3.5, 3.1.3.89 | UEO_RS04830 | -
ATP:Deoxyguanosine 5-Phosphotransferase | ATP + Deoxyguanosine → ADP + dGMP + H+ | cytosol | 2.7.1.113 | (UEO_RS07635 or UEO_RS07640) and (UEO_RS07635 or UEO_RS07640) | -

Subsystem: Nucleotide interconversion